Folate biosynthesis in Symbiobacterium thermophilum (strain T / IAM 14863)
Subsystem of Path2Models BMID000000140918, a genome-scale metabolic model of Symbiobacterium thermophilum (strain T / IAM 14863). It holds 24 reactions and 19 genes.
The model assigns no subsystems; reactions are grouped by the KEGG pathway of their KEGG reaction, so a group may be only a fragment of its pathway. Arrows are two-way because the pipeline did not curate directions.

1. dihydrofolate:NAD+ oxidoreductase (MNXR14999_i), EC 1.5.1.3
   H(+) + NADH(2-) + folate <=> dihydrofolate(2-) + NAD(+)  (intracellular)
   Genes: STH3116
   KEGG R02235

2. 5,6,7,8-tetrahydrofolate:NAD+ oxidoreductase (MNXR14705_i), EC 1.5.1.3
   H(+) + NADH(2-) + dihydrofolate(2-) <=> (6S)-5,6,7,8-tetrahydrofolate + NAD(+)  (intracellular)
   Genes: STH3116
   KEGG R00936

3. 5,6,7,8-tetrahydrofolate:NAD+ oxidoreductase (MNXR14706_i), EC 1.5.1.3
   2 H(+) + 2 NADH(2-) + folate <=> (6S)-5,6,7,8-tetrahydrofolate + 2 NAD(+)  (intracellular)
   Genes: STH3116
   KEGG R00937

4. 5,6,7,8-tetrahydrofolate:NADP+ oxidoreductase (MNXR1561_i), EC 1.5.1.3
   H(+) + dihydrofolate(2-) + NADPH <=> NADP(+) + (6S)-5,6,7,8-tetrahydrofolate  (intracellular)
   Genes: STH3116 or MetaCyc_GJMM_3218_MONOMER
   KEGG R00939

5. dihydrofolate:NADP+ oxidoreductase (MNXR2269_i), EC 1.5.1.3
   H(+) + NADPH + folate <=> dihydrofolate(2-) + NADP(+)  (intracellular)
   Genes: STH3116
   KEGG R02236

6. 7,8-dihydropteroate:L-glutamate ligase (ADP-forming) (MNXR32670_i), EC 6.3.2.12, 6.3.2.17
   H(+) + dihydrofolate(2-) + ADP + phosphate <=> ATP + L-glutamate + 7,8-dihydropteroate  (intracellular)
   Genes: STH367 or MetaCyc_GJMM_409_MONOMER
   KEGG R02237

7. 2-amino-4-hydroxy-6-hydroxymethyl-7,8-dihydropteridine-diphosphate:4-aminobenzoate 2-amino-4-hydroxydihydropteridine-6-methenyltransferase (MNXR55231_i), EC 2.5.1.15
   2-Amino-4-hydroxy-6-hydroxymethyl-7,8-dihydropteridine diphosphate + 4-aminobenzoate <=> diphosphate(3-) + 7,8-dihydropteroate  (intracellular)
   Genes: STH3188 or MetaCyc_GJMM_3292_MONOMER
   KEGG R03067

8. 2-amino-4-hydroxy-6-hydroxymethyl-7,8-dihydropteridine:4-aminobenzoate 2-amino-4-hydroxydihydropteridine-6-methenyltransferase (MNXR1587_i), EC 2.5.1.15
   H2O + 7,8-dihydropteroate <=> 4-aminobenzoate + 2-amino-6-(hydroxymethyl)-7,8-dihydropteridin-4-ol  (intracellular)
   Genes: STH3188
   KEGG R03066

9. ATP:2-amino-4-hydroxy-6-hydroxymethyl-7,8-dihydropteridine 6'-pyrophosphotransferase (MNXR55638_i), EC 2.7.6.3
   H(+) + 2-Amino-4-hydroxy-6-hydroxymethyl-7,8-dihydropteridine diphosphate + AMP <=> ATP + 2-amino-6-(hydroxymethyl)-7,8-dihydropteridin-4-ol  (intracellular)
   Genes: STH3186 or MetaCyc_GJMM_3290_MONOMER
   KEGG R03503

10. 2-amino-4-hydroxy-6-(D-erythro-1,2,3-trihydroxypropyl)-7,8-dihydropteridine glycolaldehyde-lyase (MNXR1567_i), EC 4.1.2.25
   7,8-dihydroneopterin <=> glycolaldehyde + 2-amino-6-(hydroxymethyl)-7,8-dihydropteridin-4-ol  (intracellular)
   Genes: STH3187 or MetaCyc_GJMM_3291_MONOMER
   KEGG R03504

11. 4-amino-4-deoxychorismate pyruvate-lyase (MNXR467_i), EC 4.1.3.38
   H(+) + pyruvate + 4-aminobenzoate <=> 4-amino-4-deoxychorismate(1-)  (intracellular)
   Genes: MetaCyc_GJMM_2770_MONOMER
   KEGG R05553

12. chorismate:L-glutamine aminotransferase (MNXR30623_i), EC 2.6.1.85
   chorismate(2-) + L-glutamine zwitterion <=> 4-amino-4-deoxychorismate(1-) + L-glutamate  (intracellular)
   Genes: MetaCyc_GJMM_2401_MONOMER or MetaCyc_GJMM_3032_MONOMER
   KEGG R01716

13. Tetrahydrofolyl-[Glu](n):L-glutamate gamma-ligase (ADP-forming) (MNXR36005_i), EC 6.3.2.17
   Tetrahydrofolyl-[Glu](n) + ATP + L-glutamate <=> Tetrahydrofolyl-[Glu](n) + ADP + phosphate  (intracellular)
   Genes: STH367
   KEGG R04241

14. Tetrahydrofolate:L-glutamate gamma-ligase (ADP-forming) (MNXR55940_i), EC 6.3.2.17
   ATP + (6S)-5,6,7,8-tetrahydrofolate + L-glutamate <=> a tetrahydrofolate-glutamate + ADP + phosphate  (intracellular)
   Genes: STH367
   KEGG R00942

15. GTP 8,9-lyase (cyclic pyranopterin monophosphate-forming) (MNXR61132_i), EC 4.1.99.18
   H2O + GTP <=> diphosphate(3-) + cyclic pyranopterin monophosphate hydrate  (intracellular)
   Genes: STH2903 or STH2904
   KEGG R09394

16. R09395 (MNXR61133_i)
   cyclic pyranopterin monophosphate hydrate + 2 a sulfur acceptor <=> Molybdopterin  (intracellular)
   Genes: STH2887 or STH3180 or STH3282
   KEGG R09395

17. R04638 (MNXR1717_i), EC 3.6.1.-, 3.6.1.n4
   H2O + 7,8-dihydroneopterin 3'-triphosphate(4-) <=> H(+) + diphosphate(3-) + 7,8-dihydroneopterin 3'-phosphate(2-)  (intracellular)
   KEGG R04638

18. R04621 (MNXR1716_i), EC 3.6.1.-
   phosphate + 7,8-dihydroneopterin <=> 7,8-dihydroneopterin 3'-phosphate(2-) + H2O  (intracellular)
   KEGG R04621

19. 5,6,7,8-tetrahydrofolate:NADP+ oxidoreductase (MNXR14707_i), EC 1.5.1.3
   2 H(+) + 2 NADPH + folate <=> 2 NADP(+) + (6S)-5,6,7,8-tetrahydrofolate  (intracellular)
   Genes: STH3116
   KEGG R00940

20. 7-aminomethyl-7-carbaguanine:NADP+ oxidoreductase (MNXR8748_i), EC 1.7.1.13
   3 H(+) + 7-cyano-7-deazaguanine + 2 NADPH <=> 7-ammoniomethyl-7-deazaguanine + 2 NADP(+)  (intracellular)
   KEGG R07605

21. 2-Amino-4-hydroxy-6-(erythro-1,2,3-trihydroxypropyl) dihydropteridine triphosphate hydrolase (MNXR59688_i), EC 3.5.4.16
   H(+) + H2O + 7,8-dihydroneopterin 3'-triphosphate(4-) <=> 2,5-Diamino-6-(5'-triphosphoryl-3',4'-trihydroxy-2'-oxopentyl)- amino-4-oxopyrimidine  (intracellular)
   Genes: STH990
   KEGG R04639

22. 2,5-Diaminopyrimidine nucleoside triphosphate mutase (MNXR59765_i), EC 3.5.4.16
   H(+) + triaminopyrimidine triphosphate <=> 2,5-Diamino-6-(5'-triphosphoryl-3',4'-trihydroxy-2'-oxopentyl)- amino-4-oxopyrimidine  (intracellular)
   Genes: STH990
   KEGG R05048

23. GTP 8,9-hydrolase (MNXR59148_i), EC 3.5.4.16
   H(+) + H2O + GTP <=> Formamidopyrimidine nucleoside triphosphate  (intracellular)
   Genes: STH990
   KEGG R00428

24. formamidopyrimidine nucleoside triphosphate amidohydrolase (MNXR59764_i), EC 3.5.4.16
   H2O + Formamidopyrimidine nucleoside triphosphate <=> 2 H(+) + formate + triaminopyrimidine triphosphate  (intracellular)
   Genes: STH990
   KEGG R05046

Genes: STH3116, MetaCyc_GJMM_3218_MONOMER, STH367, MetaCyc_GJMM_409_MONOMER, STH3188, MetaCyc_GJMM_3292_MONOMER, STH3186, MetaCyc_GJMM_3290_MONOMER, STH3187, MetaCyc_GJMM_3291_MONOMER, STH990, STH2903, STH2904, STH2887, STH3180, STH3282, MetaCyc_GJMM_2401_MONOMER, MetaCyc_GJMM_3032_MONOMER, MetaCyc_GJMM_2770_MONOMER